L_lactis_310 (DriesClose/Validation-PaRMMoSaHN): sitosterol degradation to androstenedione
Organism: an organism or community that the file does not name
22 reactions and 2 genes.

1. Succinyl-CoA:acetyl-CoA C-acyltransferase (rxn00598_c0), EC 2.3.1.9, 2.3.1.16
   CoA + 3-Oxoadipyl-CoA => Acetyl-CoA + Succinyl-CoA  (cytosol)
   Genes: MAHDIM_08525 or MAHDIM_10125

2. acetyl-CoA:propanoyl-CoA 2-C-acetyltransferase (rxn00676_c0), EC 2.3.1.9, 2.3.1.16
   Acetyl-CoA + Propionyl-CoA <=> CoA + 2-Methylacetoacetyl-CoA  (cytosol)
   Genes: MAHDIM_08525 or MAHDIM_10125

3. butanoyl-CoA:acetyl-CoA C-butanoyltransferase (rxn00874_c0), EC 2.3.1.9, 2.3.1.16
   Acetyl-CoA + Butyryl-CoA <=> CoA + 3-Oxohexanoyl-CoA  (cytosol)
   Genes: MAHDIM_08525 or MAHDIM_10125

4. Octanoyl-CoA:acetyl-CoA C-acyltransferase (rxn02680_c0), EC 2.3.1.9, 2.3.1.16
   Acetyl-CoA + Octanoyl-CoA <=> CoA + 3-Oxodecanoyl-CoA  (cytosol)
   Genes: MAHDIM_08525 or MAHDIM_10125

5. myristoyl-CoA:acetylCoA C-myristoyltransferase (rxn02804_c0), EC 2.3.1.9, 2.3.1.16
   Acetyl-CoA + Myristoyl-CoA <=> CoA + 3-Oxopalmitoyl-CoA  (cytosol)
   Genes: MAHDIM_08525 or MAHDIM_10125

6. Decanoyl-CoA:acetyl-CoA C-acyltransferase (rxn03243_c0), EC 2.3.1.9, 2.3.1.16
   Acetyl-CoA + Decanoyl-CoA <=> CoA + 3-Oxododecanoyl-CoA  (cytosol)
   Genes: MAHDIM_08525 or MAHDIM_10125

7. Hexanoyl-CoA:acetyl-CoA C-acyltransferase (rxn03248_c0), EC 2.3.1.9, 2.3.1.16
   Acetyl-CoA + Hexanoyl-CoA <=> CoA + 3-Oxooctanoyl-CoA  (cytosol)
   Genes: MAHDIM_08525 or MAHDIM_10125

8. rxn03796 (rxn03796_c0), EC 2.3.1.9, 2.3.1.16
   CoA + Benzoyl acetyl-CoA <=> H+ + Acetyl-CoA + Benzoyl-CoA  (cytosol)
   Genes: MAHDIM_08525 or MAHDIM_10125

9. Acyl-CoA:acetyl-CoA C-acyltransferase (rxn05831_c0), EC 2.3.1.9, 2.3.1.16
   Acetyl-CoA + Acyl-CoA <=> CoA + 3-Oxoacyl-CoA  (cytosol)
   Genes: MAHDIM_08525 or MAHDIM_10125

10. Lauroyl-CoA:acetyl-CoA C-acyltransferase (rxn06510_c0), EC 2.3.1.9, 2.3.1.16
   Acetyl-CoA + Lauroyl-CoA <=> CoA + 3-Oxotetradecanoyl-CoA  (cytosol)
   Genes: MAHDIM_08525 or MAHDIM_10125

11. rxn07681 (rxn07681_c0), EC 2.3.1.9, 2.3.1.16
   Acetyl-CoA + OPC6-CoA <=> CoA + 3-Oxo-OPC8-CoA  (cytosol)
   Genes: MAHDIM_08525 or MAHDIM_10125

12. rxn07685 (rxn07685_c0), EC 2.3.1.9, 2.3.1.16
   Acetyl-CoA + OPC4-CoA <=> CoA + 3-Oxo-OPC6-CoA  (cytosol)
   Genes: MAHDIM_08525 or MAHDIM_10125

13. rxn07689 (rxn07689_c0), EC 2.3.1.9, 2.3.1.16
   Acetyl-CoA + (+)-7-Isojasmonic acid CoA <=> CoA + 3-Oxo-OPC4-CoA  (cytosol)
   Genes: MAHDIM_08525 or MAHDIM_10125

14. rxn07727 (rxn07727_c0), EC 2.3.1.9, 2.3.1.16
   Acetyl-CoA + (4Z,7Z,10Z,13Z,16Z,19Z)-Docosahexaenoyl-CoA <=> CoA + (6Z,9Z,12Z,15Z,18Z,21Z)-3-Oxotetracosahexa-6,9,12,15,18,21-enoyl-CoA  (cytosol)
   Genes: MAHDIM_08525 or MAHDIM_10125

15. rxn07743 (rxn07743_c0), EC 2.3.1.9, 2.3.1.16
   Acetyl-CoA + (4Z,7Z,10Z,13Z,16Z)-Docosapentaenoyl-CoA <=> CoA + (6Z,9Z,12Z,15Z,18Z)-3-Oxotetracosapenta-6,9,12,15,18-enoyl-CoA  (cytosol)
   Genes: MAHDIM_08525 or MAHDIM_10125

16. 7-methyl-3-oxo-6-octenoyl-CoA:acetyl-CoA C-acyltransferase (rxn07880_c0), EC 2.3.1.9, 2.3.1.16
   CoA + 7-Methyl-3-oxo-6-octenoyl-CoA <=> Acetyl-CoA + 5-Methylhex-4-enoyl-CoA  (cytosol)
   Genes: MAHDIM_08525 or MAHDIM_10125

17. 3-methylcrotonyl-CoA:acetyl-CoA C-acyltransferase (rxn07884_c0), EC 2.3.1.9, 2.3.1.16
   CoA + 5-Methyl-3-oxo-4-hexenoyl-CoA <=> H+ + Acetyl-CoA + Dimethylacryloyl-CoA  (cytosol)
   Genes: MAHDIM_08525 or MAHDIM_10125

18. 3-ketoacyl-CoA thiolase (rxn08767_c0), EC 2.3.1.9, 2.3.1.16
   CoA + 3-Oxostearoyl-CoA => H+ + Acetyl-CoA + Palmitoyl-CoA  (cytosol)
   Genes: MAHDIM_08525 or MAHDIM_10125

19. 3alpha,7alpha,12alpha-trihydroxy-5beta-cholanoyl-CoA:propanoyl-CoA C-acyltransferase (rxn02639_c0), EC 2.3.1.176, 2.3.1.154
   Propionyl-CoA + Choloyl-CoA <=> CoA + 3alpha,7alpha,12alpha-Trihydroxy-5beta-24-oxocholestanoyl-CoA  (cytosol)
   Genes: MAHDIM_10125

20. acetyl-CoA C-acyltransferase, putative / 3-ketoacyl-CoA thiolase, putative (rxn03288_c0), EC 2.3.1.9, 2.3.1.16
   CoA + 3alpha,7alpha-Dihydroxy-5beta-24-oxocholestanoyl-CoA => Propionyl-CoA + Chenodeoxyglycocholoyl-CoA  (cytosol)
   Genes: MAHDIM_08525 or MAHDIM_10125

21. 4,8,12-Trimethyltridecanoyl-CoA:propanoyl-CoA C2-4,8,12-trimethyltridecanoyltransferase (rxn03636_c0), EC 2.3.1.176, 2.3.1.154
   Propionyl-CoA + 4,8,12-Trimethyltridecanoyl-CoA <=> CoA + 3-Oxopristanoyl-CoA  (cytosol)
   Genes: MAHDIM_10125

22. Propanoyl-CoA:acetyl-CoA C-acyltransferase (rxn14138_c0), EC 2.3.1.176, 2.3.1.154
   Propionyl-CoA + Chenodeoxycholoyl-CoA <=> CoA + 3alpha,7alpha-Dihydroxy-5beta-24-oxocholestanoyl-CoA  (cytosol)
   Genes: MAHDIM_10125